One subsystem of AGORA2 Clostridiaceae nov ERR2221345, a genome-scale metabolic model of Clostridiaceae nov ERR2221345, version 2.01: 4 reactions and 4 genes.

1. Glyoxylate Oxidase
   glyoxylate + H2O + NAD+ => 2 H+ + NADH + oxalate(2-)  (cytosol)
   Genes: ERR2221345.contigs.RAST.CDS.2126

2. L(+)-tartrate dehydratase, EC 4.2.1.32
   L-tartrate => H2O + Oxaloacetate  (cytosol)
   Genes: ERR2221345.contigs.RAST.CDS.883 or ERR2221345.contigs.RAST.CDS.882

3. tartronate semialdehyde reductase irreversible
   2-Hydroxy-3-oxopropanoate + H+ + NADH => D-glycerate + NAD+  (cytosol)
   Genes: ERR2221345.contigs.RAST.CDS.3211

4. tartronate semialdehyde reductase, NADP, EC 1.1.1.60
   2-Hydroxy-3-oxopropanoate + H+ + NADPH <=> D-glycerate + NADP+  (cytosol)
   Genes: ERR2221345.contigs.RAST.CDS.3211

Genes: ERR2221345.contigs.RAST.CDS.2126, ERR2221345.contigs.RAST.CDS.883, ERR2221345.contigs.RAST.CDS.882, ERR2221345.contigs.RAST.CDS.3211

Subsystem: Glyoxylate and dicarboxylate metabolism